# Nitrogen metabolism - Enterobacter sp. DSM 30060
KEGG pathway ens00910
Organism: Enterobacter sp. DSM 30060 (Prokaryotes > Bacteria > Enterobacteria > Enterobacter)
Projected from a reference pathway through KEGG orthologs, so not all of it need apply to this organism.
Class: Metabolism > Energy metabolism

The biological process of the nitrogen cycle is a complex interplay among different microorganisms catalyzing different reactions, where nitrogen is found in various oxidation states ranging from +5 in nitrate to -3 in ammonia. The core nitrogen cycle involves four reduction pathways and two oxidation pathways. Nitrogen fixation is the process of reducing atmospheric molecular nitrogen to ammonia, a biologically useful reduced form incorporated into amino acids and other vital compounds. The ability of fixing atmospheric nitrogen by the nitrogenase enzyme complex is present in restricted prokaryotes (diazotrophs). The other reduction pathways are assimilatory nitrate reduction and dissimilatory nitrate reduction both for conversion to ammonia, and denitrification. Denitrification is a respiration in which nitrate or nitrite is reduced as a terminal electron acceptor under low oxygen or anoxic conditions, producing gaseous nitrogen compounds (N2, NO and N2O) to the atmosphere. The two oxidation pathways are nitrification and anaerobic ammonium oxidation (anammox). Nitrification is the oxidation of ammonia (NH3) with oxygen into nitrite followed by the oxidation of nitrite into nitrate. The first step is performed by ammonia-oxidizing microorganisms (e.g., Nitrosomonas and Nitrosococcus) and the second step by nitrite-oxidizing microorganisms (e.g., Nitrobacter). Anammox is a biochemical process of oxidizing ammonium (NH4+) into dinitrogen gas (N2) using nitrite as an electron acceptor. It occurs in the anammoxosome, a membrane bound compartment inside the cytoplasm, of anammox bacteria (e.g., Planctomycetes).

## Assimilatory nitrate reduction, nitrate => ammonia (module M00531, complete in this genome)
Step 1: Nitrate <=> Nitrite. Nitrite + Acceptor + H2O <=> Nitrate + Reduced acceptor (R00798, EC 1.7.99.-). Catalysed by nitrate reductase / nitrite oxidoreductase, alpha subunit: HWQ15_19920, HWQ15_21120; nitrate reductase / nitrite oxidoreductase, beta subunit: narH (HWQ15_19925), narH (HWQ15_21115); assimilatory nitrate reductase catalytic subunit: HWQ15_21145; nitrate reductase gamma subunit: narI (HWQ15_19935), narI (HWQ15_21105).
Step 2: Nitrite => Ammonia. Ammonia + 3 NAD+ + 2 H2O <=> Nitrite + 3 NADH + 3 H+ (R00787, EC 1.7.1.15, 1.7.1.4). Catalysed by nitrite reductase [NAD(P)H]: nirD (HWQ15_21150); nitrite reductase (NADH) large subunit: HWQ15_06185; nitrite reductase (NADH) small subunit: nirD (HWQ15_06190). Alternatively: Ammonia + 3 NADP+ + 2 H2O <=> Nitrite + 3 NADPH + 3 H+ (R00789, EC 1.7.1.4). Catalysed by nitrite reductase [NAD(P)H]: nirD.

## Further reactions
- Nitrate => Nitrite. Nitrate + Hydroquinone <=> Nitrite + Quinone + H2O (R09497, EC 1.7.5.1). Catalysed by nitrate reductase / nitrite oxidoreductase, alpha subunit: HWQ15_19920, HWQ15_21120; nitrate reductase / nitrite oxidoreductase, beta subunit: narH; nitrate reductase gamma subunit: narI.
- Carbamoyl phosphate => Carbamate. ATP + Carbamate <=> ADP + Carbamoyl phosphate (R01395, EC 2.7.2.2). Catalysed by carbamate kinase: HWQ15_02770, arcC (HWQ15_11015).
- Ammonia => L-Glutamine. ATP + L-Glutamate + Ammonia <=> ADP + Orthophosphate + L-Glutamine (R00253, EC 6.3.1.2). Catalysed by glutamine synthetase: glnA (HWQ15_07870).
- L-Glutamate <=> Ammonia. L-Glutamate + NADP+ + H2O <=> 2-Oxoglutarate + Ammonia + NADPH + H+ (R00248, EC 1.4.1.13, 1.4.1.4). Catalysed by glutamate dehydrogenase (NADP+): gdhA (HWQ15_17095); glutamate synthase (NADPH) large chain: gltB (HWQ15_05485); glutamate synthase (NADPH) small chain: gltD (HWQ15_05490).
- L-Glutamine => L-Glutamate. 2 L-Glutamate + NADP+ <=> L-Glutamine + 2-Oxoglutarate + NADPH + H+ (R00114, EC 1.4.1.13). Catalysed by glutamate synthase (NADPH) large chain: gltB; glutamate synthase (NADPH) small chain: gltD.
- CO2 => HCO3-. HCO3- + H+ <=> CO2 + H2O (R10092, EC 4.2.1.1). Catalysed by carbonic anhydrase: can (HWQ15_12275), HWQ15_17620; carbonic anhydrase: HWQ15_05705.
- Hydroxylamine => Ammonia. Ammonia + NAD+ + H2O <=> Hydroxylamine + NADH + H+ (R00143, EC 1.7.99.1). Catalysed by hydroxylamine reductase: hcp (HWQ15_15770).

## Other genes on the map
- HWQ15_19915: NarK family nitrate/nitrite MFS transporter [K02575]
- HWQ15_21125: NarK family nitrate/nitrite MFS transporter [K02575]
- HWQ15_21165: ABC transporter substrate-binding protein [K15576]
- ntrB (HWQ15_21160): nitrate ABC transporter permease [K15577]
- HWQ15_21155: ABC transporter ATP-binding protein [K15578; EC 7.3.2.4]

## Modules complete in this genome
- Assimilatory nitrate reduction, nitrate => ammonia (M00531)
- Dissimilatory nitrate reduction, nitrate => ammonia (M00530)
